One subsystem of bin_006 (David-Lee86/min-com-choc), a genome-scale metabolic model of an organism or community that the file does not name: 5 reactions and 13 genes.

1. 5-Phosphoribosylamine:pyrophosphate phosphoribosyltransferase
   5-phospho-α-D-ribose 1-diphosphate + L-glutamine + H2O → 5-phospho-β-D-ribosylamine + diphosphate + L-glutamate  (cytosol)
   Genes: (bin_006_contig43_64660_65787_-) or (bin_006_contig43_65862_66176_-)

2. 5-Phospho-D-ribosylamine:glycine ligase (ADP-forming)
   5-phospho-β-D-ribosylamine + ATP + glycine → H+ + ADP + phosphate + N1-(5-phospho-β-D-ribosyl)glycinamide  (cytosol)
   Genes: bin_006_contig47_5922_6971_+

3. 10-Formyltetrahydrofolate:5'-phosphoribosylglycinamide
   an N10-formyltetrahydrofolate + N1-(5-phospho-β-D-ribosyl)glycinamide → a tetrahydrofolate + N2-formyl-N1-(5-phospho-β-D-ribosyl)glycinamide + H+  (cytosol)
   Genes: (bin_006_contig9_4169_5347_+) or (bin_006_contig52_79666_80139_+)

4. 5'-Phosphoribosylformylglycinamide:L-glutamine amido-ligase
   ATP + N2-formyl-N1-(5-phospho-β-D-ribosyl)glycinamide + L-glutamine + H2O → H+ + L-glutamate + ADP + phosphate + 2-(formamido)-N1-(5-phospho-β-D-ribosyl)acetamidine  (cytosol)
   Genes: (bin_006_contig52_160235_161701_-) or (bin_006_contig52_159142_159816_-) or (bin_006_contig52_161698_161952_-) or (bin_006_contig52_162077_162622_-) or (bin_006_contig52_159813_160238_-) or (bin_006_contig52_162759_163025_-)

5. 2-(Formamido)-N1-(5-phosphoribosyl)acetamidine cyclo-ligase
   ATP + 2-(formamido)-N1-(5-phospho-β-D-ribosyl)acetamidine → H+ + ADP + phosphate + 5-amino-1-(5-phospho-β-D-ribosyl)imidazole  (cytosol)
   Genes: (bin_006_contig52_78845_79453_+) or (bin_006_contig52_78528_78779_+)

Genes: bin_006_contig9_4169_5347_+, bin_006_contig52_79666_80139_+, bin_006_contig52_78845_79453_+, bin_006_contig52_78528_78779_+, bin_006_contig52_160235_161701_-, bin_006_contig52_159142_159816_-, bin_006_contig52_161698_161952_-, bin_006_contig52_162077_162622_-, bin_006_contig52_159813_160238_-, bin_006_contig52_162759_163025_-, bin_006_contig43_64660_65787_-, bin_006_contig43_65862_66176_-, bin_006_contig47_5922_6971_+

Subsystem: 5-aminoimidazole ribonucleotide biosynthesis I